Cardiolipin Biosynthesis CL(14:1(9Z)/15:0/16:1(11Z)/25:1(11Z)) (PW010779)

Organism: Saccharomyces cerevisiae S288C
Source: YMDB

Reactions of these enzymes among the pathway's metabolites
1. PA(14:1(9Z)/15:0) + Hydrogen Ion + Cytidine triphosphate => Pyrophosphate + CDP-DG(14:1(9Z)/15:0); enzyme: Phosphatidate cytidylyltransferase (CDS1), Phosphatidate cytidylyltransferase, mitochondrial (TAM41)
2. CDP-DG(14:1(9Z)/15:0) + Glycerol 3-phosphate => PGP(16:0/16:0) + Hydrogen Ion + Cytidine monophosphate; enzyme: CDP-diacylglycerol--glycerol-3-phosphate 3-phosphatidyltransferase (PGS1)
3. PGP(16:0/16:0) + water => phosphate + PG(16:0/16:0); enzyme: Phosphatidylglycerophosphatase GEP4, mitochondrial (GEP4)
4. PG(16:0/16:0) + CDP-DG(16:1(11Z)/25:1(11Z)) => Cytidine monophosphate + Hydrogen Ion + CL(14:1(9Z)/15:0/16:1(11Z)/25:1(11Z)); enzyme: Cardiolipin synthase (CRD1)
5. CL(14:1(9Z)/15:0/16:1(11Z)/25:1(11Z)) => 1-MLCL(0:0/16:0/16:0/16:0); enzyme: Cld1p (N1P9W4)
6. 2-MLCL(16:0/16:0/16:0/0:0) => CL(14:1(9Z)/15:0/16:1(11Z)/25:1(11Z)); enzyme: Taz1p (N1NWI7)

Proteins
Probable 1-acyl-sn-glycerol-3-phosphate acyltransferase (SLC1, YDL052C, P33333); Glycerol-3-phosphate O-acyltransferase 1 (GPT1, YBL011W, P32784); Glycerol-3-phosphate O-acyltransferase 2 (GPT2, YKR067W, P36148); Lysophospholipid acyltransferase (ALE1, YOR175C, Q08548); CDP-diacylglycerol--glycerol-3-phosphate 3-phosphatidyltransferase (PGS1, YCL004W, P25578); Phosphatidate cytidylyltransferase (CDS1, YBR029C, P38221); Cardiolipin synthase (CRD1, YDL142C, Q07560); Lipase 5 (TGL5, YOR081C, Q12043); Lipase 4 (TGL4, YKR089C, P36165); Phosphatidylglycerophosphatase GEP4, mitochondrial (GEP4, YHR100C, P38812); Taz1p (N1NWI7); Cld1p (N1P9W4); Mitochondrial distribution and morphology protein 35 (MDM35, YKL053C-A, O60200); Mitochondrial distribution and morphology protein 10 (MDM10, YAL010C, P18409); Maintenance of mitochondrial morphology protein 1 (MMM1, YLL006W, P41800); Mitochondrial distribution and morphology protein 34 (MDM34, YGL219C, P53083); Phosphatidate cytidylyltransferase, mitochondrial (TAM41, YGR046W, P53230); Protein UPS1, mitochondrial (UPS1, YLR193C, Q05776); Lysophosphatidic acid:oleoyl-CoA acyltransferase 1 (LOA1, YPR139C, Q06508); Mitochondrial distribution and morphology protein 12 (MDM12, YOL009C, Q92328)

Metabolites
Coenzyme A; Glycerol 3-phosphate; Pyrophosphate; LPA(16:0/0:0); Cytidine triphosphate; Palmityl-CoA; Dihydroxyacetone phosphate; Cytidine monophosphate; NADPH; NADP; hexadec-2-enoyl-CoA; palmitoyl-CoA; hydron; water; phosphate; PA(16:0/16:1(9Z)); CL(14:1(9Z)/15:0/16:1(11Z)/25:1(11Z)); 1-MLCL(0:0/16:0/16:0/16:0); 2-MLCL(16:0/16:0/16:0/0:0); CDP-DG(14:1(9Z)/15:0); CDP-DG(16:1(11Z)/25:1(11Z)); PA(14:1(9Z)/15:0); PGP(16:0/16:0); PG(16:0/16:0); Glycerone phosphate